2702.519 (emmamglass/bacterialvaginosis_interactions): Metabolism of xenobiotics by cytochrome P450
Organism: Gardnerella vaginalis
20 reactions and 2 genes.
The model file names no subsystems; reactions are grouped by the subsystem or pathway that their identifiers have in BiGG, VMH, KEGG or MetaCyc, so a group may be only a fragment of its pathway.
Identifiers like gvg:HMPREF0421_20841 are KEGG genes, often of other species, which seem to stand in for this genome's matching genes.

- Chloral hydrate + NADH + H+ <=> Trichloroethanol + H2O + NAD in the cytosol. Trichloroethanol:NAD+ oxidoreductase (EC 1.1.1.1), encoded by gvg:HMPREF0421_20841.
- 2,3-Epoxyaflatoxin B1 + GSH <=> Aflatoxin B1exo-8,9-epoxide-GSH in the cytosol. glutathione-S-transferase (EC 2.5.1.18), encoded by abs:AZOBR_p1130155.
- 2,2-Dichlorooxirane + GSH <=> 2-(S-Glutathionyl)acetyl chloride + H+ + Cl- in the cytosol. 1,1-Dichloroethylene-Epoxide:Glutathione S-(Chloroepoxyethyl)Transferase [2-(S-Glutathionyl)Acetyl-Chloride-Forming] (EC 2.5.1.18), encoded by abs:AZOBR_p1130155.
- TCE + GSH <=> DCVG + H+ + Cl- in the cytosol. Trichloroethene:Glutathione S-(1,2-Dichlorovinyl)Transferase (EC 2.5.1.18), encoded by abs:AZOBR_p1130155.
- GSH + 2-(S-Glutathionyl)acetyl chloride <=> 2-(S-Glutathionyl)acetyl glutathione + H+ + Cl- in the cytosol. 2-(S-Glutathionyl)Acetyl-Chloride:Glutathione 2-(S-Glutathionyl)Acetyltransferase (EC 2.5.1.18), encoded by abs:AZOBR_p1130155.
- Chloroacetyl chloride + GSH <=> S-(2-Chloroacetyl)glutathione + H+ + Cl- in the cytosol. Chloroacetyl-Chloride:Glutathione S-Chloroacetyltransferase (EC 2.5.1.18), encoded by abs:AZOBR_p1130155.
- 1-Nitronaphthalene-5,6-oxide + GSH <=> 1-Nitro-5-hydroxy-6-glutathionyl-5,6-dihydronaphthalene in the cytosol. 1-Nitro-5-Hydroxy-6-Glutathionyl-5,6-Dihydronaphthalene Glutathione-Lyase (Epoxide-Forming) (EC 2.5.1.18), encoded by abs:AZOBR_p1130155.
- 1-Nitronaphthalene-7,8-oxide + GSH <=> 1-Nitro-7-hydroxy-8-glutathionyl-7,8-dihydronaphthalene in the cytosol. 1-Nitro-7-Hydroxy-8-Glutathionyl-7,8-Dihydronaphthalene Glutathione-Lyase (Epoxide-Forming) (EC 2.5.1.18), encoded by abs:AZOBR_p1130155.
- Bromobenzene-2,3-oxide + GSH <=> 2,3-Dihydro-2-S-glutathionyl-3-hydroxy bromobenzene in the cytosol. 2,3-Dihydro-2-S-Glutathionyl-3-Hydroxy Bromobenzene Glutathione-Lyase (Epoxide-Forming) (EC 2.5.1.18), encoded by abs:AZOBR_p1130155.
- Benzo[a]pyrene-cis-7,8-dihydrodiol + GSH <=> 7,8-Dihydro-7-hydroxy-8-S-glutathionyl-benzo[a]pyrene + H2O in the cytosol. 7,8-dihydro-7-hydroxy-8-S-glutathionyl-benzo[a]pyrene hydrolase (EC 2.5.1.18), encoded by abs:AZOBR_p1130155.
- (1S,2R)-Naphthalene epoxide + GSH <=> (1S)-Hydroxy-(2S)-glutathionyl-1,2-dihydronaphthalene in the cytosol. (1S)-Hydroxy-(2S)-Glutathionyl-1,2-Dihydronaphthalene Glutathione-Lyase (Epoxide-Forming) (EC 2.5.1.18), encoded by abs:AZOBR_p1130155.
- 2,2-Dichloroacetaldehyde + GSH <=> S-(2,2-Dichloro-1-hydroxy)ethyl glutathione in the cytosol. S-(2,2-Dichloro-1-Hydroxy)Ethyl-Glutathione 2,2-Dichloroacetaldehyde-Lyase (Glutathione-Forming) (EC 2.5.1.18), encoded by abs:AZOBR_p1130155.
- Benzo[a]pyrene-4,5-oxide + GSH <=> 4,5-Dihydro-4-hydroxy-5-S-glutathionyl-benzo[a]pyrene in the cytosol. 4,5-Dihydro-4-Hydroxy-5-S-Glutathionyl-Benzo[A]Pyrene Glutathione-Lyase (Epoxide-Forming) (EC 2.5.1.18), encoded by abs:AZOBR_p1130155.
- 2-Bromoacetaldehyde + GSH <=> HBr + S-(Formylmethyl)glutathione + H+ in the cytosol. 2-Bromoacetaldehyde:Glutathione S-(Formylmethyl)Transferase (EC 2.5.1.18), encoded by abs:AZOBR_p1130155.
- 1,2-Dibromoethane + GSH <=> Glutathione episulfonium ion + H+ + 2 HBr in the cytosol. 1,2-Dibromoethane:Glutathione Ethylenetransferase (EC 2.5.1.18), encoded by abs:AZOBR_p1130155.
- GSH + (1S,2R)-Naphthalene epoxide <=> (1R)-Glutathionyl-(2R)-hydroxy-1,2-dihydronaphthalene in the cytosol. (1R)-Glutathionyl-(2R)-Hydroxy-1,2-Dihydronaphthalene Glutathione-Lyase (Epoxide-Forming) (EC 2.5.1.18), encoded by abs:AZOBR_p1130155.
- Bromobenzene-3,4-oxide + GSH <=> 3,4-Dihydro-3-hydroxy-4-S-glutathionyl bromobenzene in the cytosol. 3,4-Dihydro-3-Hydroxy-4-S-Glutathionyl Bromobenzene Glutathione-Lyase (Epoxide-Forming) (EC 2.5.1.18), encoded by abs:AZOBR_p1130155.
- GSH + 1-Nitronaphthalene-5,6-oxide <=> 1-Nitro-5-glutathionyl-6-hydroxy-5,6-dihydronaphthalene in the cytosol. 1-Nitro-5-Glutathionyl-6-Hydroxy-5,6-Dihydronaphthalene Glutathione-Lyase (Epoxide-Forming) (EC 2.5.1.18), encoded by abs:AZOBR_p1130155.
- (1R,2S)-Naphthalene epoxide + GSH <=> (1R)-Hydroxy-(2R)-glutathionyl-1,2-dihydronaphthalene in the cytosol. (1R)-Hydroxy-(2R)-Glutathionyl-1,2-Dihydronaphthalene Glutathione-Lyase (Epoxide-Forming) (EC 2.5.1.18), encoded by abs:AZOBR_p1130155.
- GSH + 1-Nitronaphthalene-7,8-oxide <=> 1-Nitro-7-glutathionyl-8-hydroxy-7,8-dihydronaphthalene in the cytosol. 1-Nitro-7-Glutathionyl-8-Hydroxy-7,8-Dihydronaphthalene Glutathione-Lyase (Epoxide-Forming) (EC 2.5.1.18), encoded by abs:AZOBR_p1130155.

Genes: gvg:HMPREF0421_20841, abs:AZOBR_p1130155